Cardiolipin Biosynthesis CL(a-13:0/i-15:0/18:2(9Z,11Z)/i-20:0) (SMP0046236, PW047142)

Organism: Homo sapiens
Category: Disease

Summary
Cardiolipin (CL) is an important component of the inner mitochondrial membrane where it constitutes about 20% of the total lipid composition. It is essential for the optimal function of numerous enzymes that are involved in mitochondrial energy metabolism. (Wikipedia) Cardiolipin biosynthesis occurs mainly in the mitochondria, but there also exists an alternative synthesis route for CDP-diacylglycerol that takes place in the endoplasmic reticulum. This second route may supplement this pathway. All membrane-localized enzymes are coloured dark green in the image. First, dihydroxyacetone phosphate (or glycerone phosphate) from glycolysis is used by the cytosolic enzyme glycerol-3-phosphate dehydrogenase [NAD(+)] to synthesize sn-glycerol 3-phosphate. Second, the mitochondrial outer membrane enzyme glycerol-3-phosphate acyltransferase esterifies an acyl-group to the sn-1 position of sn-glycerol 3-phosphate to form 1-acyl-sn-glycerol 3-phosphate (lysophosphatidic acid or LPA). Third, the enzyme 1-acyl-sn-glycerol-3-phosphate acyltransferase converts LPA into phosphatidic acid (PA or 1,2-diacyl-sn-glycerol 3-phosphate) by esterifying an acyl-group to the sn-2 position of the glycerol backbone. PA is then transferred to the inner mitochondrial membrane to continue cardiolipin synthesis. Fourth, magnesium-dependent phosphatidate cytidylyltransferase catalyzes the conversion of PA into CDP-diacylglycerol. Fifth, CDP-diacylglycerol--glycerol-3-phosphate 3-phosphatidyltransferase synthesizes phosphatidylglycerophosphate (PGP). Sixth, phosphatidylglycerophosphatase and protein-tyrosine phosphatase dephosphorylates PGP to form phosphatidylglycerol (PG). Last, cardiolipin synthase catalyzes the synthesis of cardiolipin by transferring a phosphatidyl group from a second CDP-diacylglycerol to PG. It requires a divalent metal cation cofactor. Newly synthesized cardiolipins undergo remodeling, a process carried out by the enzyme tafazzin. A mutated tafazzin gene disrupts this post-synthetic remodeling and causes Barth syndrome (BTHS), an X-linked human disease (PMID: 16973164). BTHS patients seem to lack acyl specificity and consequently, many potential cardiolipin species can exist (PMID: 16226238).

Proteins
Phosphatidate cytidylyltransferase 2 (CDS2, O95674); Cardiolipin synthase (CRLS1, Q9UJA2); CDP-diacylglycerol--glycerol-3-phosphate 3-phosphatidyltransferase, mitochondrial (PGS1, Q32NB8); Glycerol-3-phosphate acyltransferase 1, mitochondrial (GPAM, Q9HCL2); Glycerol-3-phosphate dehydrogenase [NAD(+)], cytoplasmic (GPD1, P21695); Phosphatidylglycerophosphatase and protein-tyrosine phosphatase 1 (PTPMT1, Q8WUK0); 1-acyl-sn-glycerol-3-phosphate acyltransferase epsilon (AGPAT5, Q9NUQ2)

Metabolites
Anteisotridecanoyl-CoA; CDP-DG(18:2(9Z,11Z)/i-20:0); CDP-DG(a-13:0/i-15:0); CL(a-13:0/i-15:0/18:2(9Z,11Z)/i-20:0); Coenzyme A; Cytidine monophosphate; Cytidine triphosphate; Dihydroxyacetone phosphate; Glycerol 3-phosphate; Hydrogen Ion; Isopentadecanoyl-CoA; LPA(a-13:0/0:0); NAD; NADH; PA(a-13:0/i-15:0); PG(a-13:0/i-15:0); PGP(a-13:0/i-15:0); Phosphate; Pyrophosphate; Water

Reactions and transport
1. NADH + Dihydroxyacetone phosphate + Hydrogen Ion => NAD + Glycerol 3-phosphate; enzyme: Glycerol-3-phosphate dehydrogenase [NAD(+)], cytoplasmic (GPD1)
2. Anteisotridecanoyl-CoA + Glycerol 3-phosphate => Coenzyme A + LPA(a-13:0/0:0); enzyme: Glycerol-3-phosphate acyltransferase 1, mitochondrial (GPAM)
3. Isopentadecanoyl-CoA + LPA(a-13:0/0:0) => Coenzyme A + PA(a-13:0/i-15:0); enzyme: 1-acyl-sn-glycerol-3-phosphate acyltransferase epsilon (AGPAT5)
4. Cytidine triphosphate + PA(a-13:0/i-15:0) => CDP-DG(a-13:0/i-15:0) + Pyrophosphate; enzyme: Phosphatidate cytidylyltransferase 2 (CDS2); EC 2.7.7.41
5. CDP-DG(a-13:0/i-15:0) + Glycerol 3-phosphate => Cytidine monophosphate + PGP(a-13:0/i-15:0); enzyme: CDP-diacylglycerol--glycerol-3-phosphate 3-phosphatidyltransferase, mitochondrial (PGS1); EC 2.7.8.5
6. Water + PGP(a-13:0/i-15:0) => PG(a-13:0/i-15:0) + Phosphate; enzyme: Phosphatidylglycerophosphatase and protein-tyrosine phosphatase 1 (PTPMT1)
7. PG(a-13:0/i-15:0) + CDP-DG(18:2(9Z,11Z)/i-20:0) => Cytidine monophosphate + CL(a-13:0/i-15:0/18:2(9Z,11Z)/i-20:0); enzyme: Cardiolipin synthase (CRLS1)

Linked pathways
Glycolysis via Dihydroxyacetone phosphate

References
PMID 16678169, PMID 21173190, PMID 22409430, PMID 18238778, PMID 16460752, PMID 24549054, PMID 7772607, PMID 14702039, PMID 17974005